ModelinRefCondition_4ppcys (SystemsBioinformatics/cbmpy): Anaplerotic Reactions
Organism: an organism or community that the file does not name
3 reactions.
The model file names no subsystems; reactions are grouped by the subsystem or pathway that their identifiers have in BiGG, VMH, KEGG or MetaCyc, so a group may be only a fragment of its pathway.

1. phosphoenolpyruvate carboxylase, EC 4.1.1.31
   CO2 + H2O + Phosphoenolpyruvate → H+ + Phosphate + Oxaloacetate  (cytosol)

2. inorganic diphosphatase, EC 3.6.1.1
   H2O + Diphosphate → H+ + 2 Phosphate  (cytosol)

3. malic enzyme (NAD), EC 1.1.1.38, 1.1.1.39
   NADP+ + L-Malate → CO2 + NADPH + Pyruvate  (cytosol)